Cardiolipin Biosynthesis CL(8:0/i-14:0/16:0/18:2(9Z,11Z)) (SMP0497024)

Organism: Mus musculus
Category: Metabolite Pathway / Metabolic

Description
Cardiolipin (CL) is an important component of the inner mitochondrial membrane where it constitutes about 20% of the total lipid composition. It is essential for the optimal function of numerous enzymes that are involved in mitochondrial energy metabolism (Wikipedia). Cardiolipin biosynthesis occurs mainly in the mitochondria, but there also exists an alternative synthesis route for CDP-diacylglycerol that takes place in the endoplasmic reticulum. This second route may supplement this pathway. All membrane-localized enzymes are coloured dark green in the image. First, dihydroxyacetone phosphate (or glycerone phosphate) from glycolysis is used by the cytosolic enzyme glycerol-3-phosphate dehydrogenase [NAD(+)] to synthesize sn-glycerol 3-phosphate. Second, the mitochondrial outer membrane enzyme glycerol-3-phosphate acyltransferase esterifies an acyl-group to the sn-1 position of sn-glycerol 3-phosphate to form 1-acyl-sn-glycerol 3-phosphate (lysophosphatidic acid or LPA). Third, the enzyme 1-acyl-sn-glycerol-3-phosphate acyltransferase converts LPA into phosphatidic acid (PA or 1,2-diacyl-sn-glycerol 3-phosphate) by esterifying an acyl-group to the sn-2 position of the glycerol backbone. PA is then transferred to the inner mitochondrial membrane to continue cardiolipin synthesis. Fourth, magnesium-dependent phosphatidate cytidylyltransferase catalyzes the conversion of PA into CDP-diacylglycerol. Fifth, CDP-diacylglycerol--glycerol-3-phosphate 3-phosphatidyltransferase synthesizes phosphatidylglycerophosphate (PGP). Sixth, phosphatidylglycerophosphatase and protein-tyrosine phosphatase dephosphorylates PGP to form phosphatidylglycerol (PG). Last, cardiolipin synthase catalyzes the synthesis of cardiolipin by transferring a phosphatidyl group from a second CDP-diacylglycerol to PG. It requires a divalent metal cation cofactor.

Reactions among these elements
1. Dihydroxyacetone phosphate + NADH => Glycerol 3-phosphate + NAD; catalyst: Glycerol-3-phosphate dehydrogenase [NAD(+)], cytoplasmic (Gpd1)
2. Octanoyl-CoA + Glycerol 3-phosphate => Coenzyme A + LysoPA(8:0/0:0); catalyst: Glycerol-3-phosphate acyltransferase (Gpam)
3. LysoPA(8:0/0:0) + Isotetradecanoyl-CoA => Coenzyme A + PA(8:0/i-14:0); catalyst: 1-Acyl-sn-glycerol-3-phosphate acyltransferase epsilon

Proteins
Glycerol-3-phosphate dehydrogenase [NAD(+)], cytoplasmic (Gpd1, P13707); Glycerol-3-phosphate dehydrogenase [NAD(+)], cytoplasmic (Gpd1, Q5DTS5); 1-Acyl-sn-glycerol-3-phosphate acyltransferase epsilon (Agpat5, Q9D1E8); 1-acyl-sn-glycerol-3-phosphate acyltransferase epsilon (Agpat5, Q8CGN6); Phosphatidate cytidylyltransferase 2 (Cds2, Q99L43); Phosphatidate cytidylyltransferase 2 (Cds2, Q6NSU1); CDP-diacylglycerol--glycerol-3-phosphate 3-phosphatidyltransferase, mitochondrial (Pgs1, Q8BHF7); CDP-diacylglycerol--glycerol-3-phosphate 3-phosphatidyltransferase, mitochondrial (Pgs1, Q8R4R7); Phosphatidylglycerophosphatase and protein-tyrosine phosphatase 1 (Ptpmt1, Q66GT5); Phosphatidylglycerophosphatase and protein-tyrosine phosphatase 1 (Ptpmt1, Q9D622); Glycerol-3-phosphate acyltransferase; Cardiolipin synthase

Genes in the diagram
Gpam, Crls1

Metabolites
Coenzyme A; Cytidine monophosphate; Cytidine triphosphate; Dihydroxyacetone phosphate; Glycerol 3-phosphate; Hydrogen Ion; Isotetradecanoyl-CoA; LysoPA(8:0/0:0); NAD; NADH; Octanoyl-CoA; PA(8:0/i-14:0); PG(16:0/16:0); Phosphate; Pyrophosphate; Water

References
PMID 3027100, PMID 3755721, PMID 3015943, PMID 1721057, PMID 16682971, PMID 16141072